One subsystem of AGORA2 Bacteroides vulgatus ERR2221276, a genome-scale metabolic model of Bacteroides vulgatus ERR2221276, version 2.01: 270 reactions (part 1 of 2).

1. (S)-propane-1,2-diol diffusion extracellular to periplasm
   (S)-propane-1,2-diol [extracellular space] <-> (S)-propane-1,2-diol [periplasm]

2. S-Propane-1,2-diol facilitated transport, periplasmatic
   (S)-propane-1,2-diol [periplasm] <-> (S)-propane-1,2-diol [cytosol]

3. meso-2,6-Diaminoheptanedioate diffusion extracellular to periplasm
   meso-2,6-Diaminoheptanedioate [extracellular space] <-> meso-2,6-Diaminoheptanedioate [periplasm]

4. M-diaminopimelic acid ABC transport, periplasmatic
   meso-2,6-Diaminoheptanedioate [periplasm] + ATP [cytosol] + H2O [cytosol] -> meso-2,6-Diaminoheptanedioate [cytosol] + ADP [cytosol] + H+ [cytosol] + phosphate [cytosol]

5. 2-Oxobutanoate diffusion extracellular to periplasm
   2-Oxobutanoate [extracellular space] <-> 2-Oxobutanoate [periplasm]

6. 2-Oxobutanoate transport via proton symport, reversible, periplasmatic
   2-Oxobutanoate [periplasm] + H+ [periplasm] <-> 2-Oxobutanoate [cytosol] + H+ [cytosol]

7. 4-Aminobutanoate diffusion extracellular to periplasm
   4-Aminobutanoate [extracellular space] <-> 4-Aminobutanoate [periplasm]

8. Transport of 4-Aminobutyrate  via Proton Symport, Reversible, periplasmatic
   4-Aminobutanoate [periplasm] + H+ [periplasm] <-> 4-Aminobutanoate [cytosol] + H+ [cytosol]

9. 7-Dehydrochenodeoxycholate diffusion extracellular to periplasm
   7-Dehydrochenodeoxycholate [extracellular space] <-> 7-Dehydrochenodeoxycholate [periplasm]

10. 3alpha,12alpha-Dihydroxy-7-oxo-5beta-cholanate diffusion extracellular to periplasm
   3alpha,12alpha-Dihydroxy-7-oxo-5beta-cholanate [extracellular space] <-> 3alpha,12alpha-Dihydroxy-7-oxo-5beta-cholanate [periplasm]

11. Bile acid transport, 7-Dehydrocholate, periplasmatic
   3alpha,12alpha-Dihydroxy-7-oxo-5beta-cholanate [periplasm] + H+ [periplasm] <-> 3alpha,12alpha-Dihydroxy-7-oxo-5beta-cholanate [cytosol] + H+ [cytosol]

12. N-acetyl-D-galactosamine diffusion extracellular to periplasm
   N-acetyl-D-galactosamine [extracellular space] <-> N-acetyl-D-galactosamine [periplasm]

13. N-acetylgalactosamine reversible transport via proton symport, periplasmatic
   N-acetyl-D-galactosamine [periplasm] + H+ [periplasm] <-> N-acetyl-D-galactosamine [cytosol] + H+ [cytosol]

14. N-acetyl-D-glucosamine diffusion extracellular to periplasm
   N-acetyl-D-glucosamine [extracellular space] <-> N-acetyl-D-glucosamine [periplasm]

15. acgam[c] transport via proton symport, periplasmatic
   N-acetyl-D-glucosamine [periplasm] + H+ [periplasm] <-> N-acetyl-D-glucosamine [cytosol] + H+ [cytosol]

16. N-acetylneuraminate diffusion extracellular to periplasm
   N-acetylneuraminate [extracellular space] <-> N-acetylneuraminate [periplasm]

17. N-acetylneuraminic acid uptake via ABC transporter, periplasmatic
   N-acetylneuraminate [periplasm] + ATP [cytosol] + H2O [cytosol] -> N-acetylneuraminate [cytosol] + ADP [cytosol] + H+ [cytosol] + phosphate [cytosol]

18. acetate diffusion extracellular to periplasm
   Acetate [extracellular space] <-> Acetate [periplasm]

19. acetate transporter, periplasmatic
   Acetate [periplasm] <-> Acetate [cytosol]

20. Adenine diffusion extracellular to periplasm
   Adenine [extracellular space] <-> Adenine [periplasm]

21. Adenosine diffusion extracellular to periplasm
   Adenosine [extracellular space] <-> Adenosine [periplasm]

22. Adenosine Transport Cnt3, periplasmatic
   Adenosine [periplasm] + H+ [periplasm] <-> Adenosine [cytosol] + H+ [cytosol]

23. Adenosylcobalamin diffusion extracellular to periplasm
   Adenosylcobalamin [extracellular space] <-> Adenosylcobalamin [periplasm]

24. Adenosylcobalamin transport via ABC system, periplasmatic
   Adenosylcobalamin [periplasm] + ATP [cytosol] + H2O [cytosol] -> Adenosylcobalamin [cytosol] + ADP [cytosol] + H+ [cytosol] + phosphate [cytosol]

25. L-alanyl-L-aspartate diffusion extracellular to periplasm
   L-alanyl-L-aspartate [extracellular space] <-> L-alanyl-L-aspartate [periplasm]

26. L-alanyl-L-aspartate transport via ABC system, periplasmatic
   L-alanyl-L-aspartate [periplasm] + ATP [cytosol] + H2O [cytosol] -> ADP [cytosol] + L-alanyl-L-aspartate [cytosol] + H+ [cytosol] + phosphate [cytosol]

27. L-alanyl-L-glutamine diffusion extracellular to periplasm
   L-alanyl-L-glutamine [extracellular space] <-> L-alanyl-L-glutamine [periplasm]

28. L-alanyl-L-glutamine transport via ABC system, periplasmatic
   L-alanyl-L-glutamine [periplasm] + ATP [cytosol] + H2O [cytosol] -> ADP [cytosol] + L-alanyl-L-glutamine [cytosol] + H+ [cytosol] + phosphate [cytosol]

29. L-alanyl-L-glutamate diffusion extracellular to periplasm
   L-alanyl-L-glutamate [extracellular space] <-> L-alanyl-L-glutamate [periplasm]

30. L-alanyl-L-glutamate transport via ABC system, periplasmatic
   L-alanyl-L-glutamate [periplasm] + ATP [cytosol] + H2O [cytosol] -> ADP [cytosol] + L-alanyl-L-glutamate [cytosol] + H+ [cytosol] + phosphate [cytosol]

31. L-alanylglycine diffusion extracellular to periplasm
   L-alanylglycine [extracellular space] <-> L-alanylglycine [periplasm]

32. L-alanylglycine transport via ABC system, periplasmatic
   L-alanylglycine [periplasm] + ATP [cytosol] + H2O [cytosol] -> ADP [cytosol] + L-alanylglycine [cytosol] + H+ [cytosol] + phosphate [cytosol]

33. L-alanyl-L-histidine diffusion extracellular to periplasm
   L-alanyl-L-histidine [extracellular space] <-> L-alanyl-L-histidine [periplasm]

34. L-alanyl-L-histidine transport via ABC system, periplasmatic
   L-alanyl-L-histidine [periplasm] + ATP [cytosol] + H2O [cytosol] -> ADP [cytosol] + L-alanyl-L-histidine [cytosol] + H+ [cytosol] + phosphate [cytosol]

35. L-alanyl-L-leucine diffusion extracellular to periplasm
   L-alanyl-L-leucine [extracellular space] <-> L-alanyl-L-leucine [periplasm]

36. L-alanyl-L-leucine transport via ABC system, periplasmatic
   L-alanyl-L-leucine [periplasm] + ATP [cytosol] + H2O [cytosol] -> ADP [cytosol] + L-alanyl-L-leucine [cytosol] + H+ [cytosol] + phosphate [cytosol]

37. L-alanyl-L-threonine diffusion extracellular to periplasm
   L-alanyl-L-threonine [extracellular space] <-> L-alanyl-L-threonine [periplasm]

38. L-alanyl-L-threonine transport via ABC system, periplasmatic
   L-alanyl-L-threonine [periplasm] + ATP [cytosol] + H2O [cytosol] -> ADP [cytosol] + L-alanyl-L-threonine [cytosol] + H+ [cytosol] + phosphate [cytosol]

39. L-alanine diffusion extracellular to periplasm
   L-alanine [extracellular space] <-> L-alanine [periplasm]

40. L-Alanine Reversible Transport via Proton Symport, periplasmatic
   L-alanine [periplasm] + H+ [periplasm] <-> L-alanine [cytosol] + H+ [cytosol]

41. Amylopectin, 900 repeat units diffusion extracellular to periplasm
   Amylopectin, 900 repeat units [extracellular space] <-> Amylopectin, 900 repeat units [periplasm]

42. amylose (n=300 repeat units, alpha-1,4-glc) diffusion extracellular to periplasm
   amylose (n=300 repeat units, alpha-1,4-glc) [extracellular space] <-> amylose (n=300 repeat units, alpha-1,4-glc) [periplasm]

43. Arabinoxylan, 30 xyl_D, 18 arab_L, 3 gal, 3 glc_D diffusion extracellular to periplasm
   Arabinoxylan [extracellular space] <-> Arabinoxylan [periplasm]

44. Arabinotriose diffusion extracellular to periplasm
   Arabinotriose [extracellular space] <-> Arabinotriose [periplasm]

45. L-arabinose diffusion extracellular to periplasm
   L-arabinose [extracellular space] <-> L-arabinose [periplasm]

46. L-arabinose transport via ABC system, periplasmatic, EC 3.6.3.17
   L-arabinose [periplasm] + ATP [cytosol] + H2O [cytosol] -> ADP [cytosol] + L-arabinose [cytosol] + H+ [cytosol] + phosphate [cytosol]

47. L-arabinose transport via proton symport, periplasmatic
   L-arabinose [periplasm] + H+ [periplasm] <-> L-arabinose [cytosol] + H+ [cytosol]

48. Arsenobetaine diffusion extracellular to periplasm
   Arsenobetaine [extracellular space] <-> Arsenobetaine [periplasm]

49. arsenobetaine transport in via ABC system, periplasmatic
   Arsenobetaine [periplasm] + ATP [cytosol] + H2O [cytosol] -> ADP [cytosol] + Arsenobetaine [cytosol] + H+ [cytosol] + phosphate [cytosol]

50. L-asparagine diffusion extracellular to periplasm
   L-asparagine [extracellular space] <-> L-asparagine [periplasm]

51. L-asparagine reversible transport via proton symport, periplasmatic
   L-asparagine [periplasm] + H+ [periplasm] <-> L-asparagine [cytosol] + H+ [cytosol]

52. Benzamide transport via proton symport, periplasm
   Benzamide [periplasm] + H+ [periplasm] <-> Benzamide [cytosol] + H+ [cytosol]

53. beta-glucuronidase reaction product export Benzoate, periplasmatic
   benzoate [cytosol] -> benzoate [periplasm]

54. benzoate diffusion extracellular to periplasm
   benzoate [extracellular space] <-> benzoate [periplasm]

55. chenodeoxycholate diffusion extracellular to periplasm
   chenodeoxycholate [extracellular space] <-> chenodeoxycholate [periplasm]

56. Bile acid transport, chenodeoxycholate, periplasmatic
   chenodeoxycholate [periplasm] + H+ [periplasm] <-> chenodeoxycholate [cytosol] + H+ [cytosol]

57. calcium(2+) diffusion extracellular to periplasm, EC 3.6.3.8
   calcium(2+) [extracellular space] <-> calcium(2+) [periplasm]

58. Calcium transport via proton antiport, irreversible, periplasmatic
   calcium(2+) [periplasm] + H+ [cytosol] -> calcium(2+) [cytosol] + H+ [periplasm]

59. Cob(I)alamin diffusion extracellular to periplasm
   Cob(I)alamin [extracellular space] <-> Cob(I)alamin [periplasm]

60. Cob(1)alamin transport via ABC system, periplasmatic, EC 3.6.3.33
   ATP [cytosol] + Cob(I)alamin [periplasm] + H2O [cytosol] -> ADP [cytosol] + Cob(I)alamin [cytosol] + H+ [cytosol] + phosphate [cytosol]

61. Cob(II)alamin diffusion extracellular to periplasm
   Cob(II)alamin [extracellular space] <-> Cob(II)alamin [periplasm]

62. Cob(II)alamin transport via ABC system, periplasmatic
   ATP [cytosol] + Cob(II)alamin [periplasm] + H2O [cytosol] -> ADP [cytosol] + Cob(II)alamin [cytosol] + H+ [cytosol] + phosphate [cytosol]

63. cadmium transport out via ABC system, periplasmatic
   ATP [cytosol] + Cadmium [cytosol] + H2O [cytosol] -> ADP [cytosol] + Cadmium [periplasm] + H+ [cytosol] + phosphate [cytosol]

64. Cadmium diffusion extracellular to periplasm
   Cadmium [extracellular space] <-> Cadmium [periplasm]

65. L-cysteinylglycine diffusion extracellular to periplasm
   L-cysteinylglycine [extracellular space] <-> L-cysteinylglycine [periplasm]

66. L-cysteinylglycine transport via ABC system, periplasmatic
   ATP [cytosol] + L-cysteinylglycine [periplasm] + H2O [cytosol] -> ADP [cytosol] + L-cysteinylglycine [cytosol] + H+ [cytosol] + phosphate [cytosol]

67. Cholate diffusion extracellular to periplasm
   Cholate [extracellular space] <-> Cholate [periplasm]

68. Bile acid transport, cholate, periplasmatic
   Cholate [periplasm] + H+ [periplasm] <-> Cholate [cytosol] + H+ [cytosol]

69. Chloride diffusion extracellular to periplasm
   Chloride [extracellular space] <-> Chloride [periplasm]

70. Major Facilitator(MFS) TCDB:2.A.1.14.6, periplasmatic
   Chloride [periplasm] <-> Chloride [cytosol]

71. carbon dioxide diffusion extracellular to periplasm
   CO2 [extracellular space] <-> CO2 [periplasm]

72. CO2 Transporter via Diffusion, periplasmatic
   CO2 [periplasm] <-> CO2 [cytosol]

73. Co2+ diffusion extracellular to periplasm
   Co2+ [extracellular space] <-> Co2+ [periplasm]

74. cobalt transport in/out via permease (no H+), periplasmatic
   Co2+ [cytosol] <-> Co2+ [periplasm]

75. Core 2 diffusion extracellular to periplasm
   Core 2 [extracellular space] <-> Core 2 [periplasm]

76. Core 3 diffusion extracellular to periplasm
   Core 3 [extracellular space] <-> Core 3 [periplasm]

77. Core 4 diffusion extracellular to periplasm
   Core 4 [extracellular space] <-> Core 4 [periplasm]

78. Core 5 diffusion extracellular to periplasm
   Core 5 [extracellular space] <-> Core 5 [periplasm]

79. Core 6 diffusion extracellular to periplasm
   Core 6 [extracellular space] <-> Core 6 [periplasm]

80. Core 7 diffusion extracellular to periplasm
   Core 7 [extracellular space] <-> Core 7 [periplasm]

81. Core 8 diffusion extracellular to periplasm
   Core 8 [extracellular space] <-> Core 8 [periplasm]

82. chromate transport out via proton antiport, periplasmatic
   chromate [cytosol] + H+ [periplasm] <-> chromate [periplasm] + H+ [cytosol]

83. chromate diffusion extracellular to periplasm
   chromate [extracellular space] <-> chromate [periplasm]

84. crotonobetaine diffusion extracellular to periplasm
   crotonobetaine [extracellular space] <-> crotonobetaine [periplasm]

85. Crotono-betaine ABC transport, periplasmatic
   ATP [cytosol] + crotonobetaine [periplasm] + H2O [cytosol] -> ADP [cytosol] + crotonobetaine [cytosol] + H+ [cytosol] + phosphate [cytosol]

86. Cu2+ diffusion extracellular to periplasm
   Cu2+ [extracellular space] <-> Cu2+ [periplasm]

87. Copper transport via ABC system, periplasmatic
   ATP [cytosol] + Cu2+ [periplasm] + H2O [cytosol] -> ADP [cytosol] + Cu2+ [cytosol] + H+ [cytosol] + phosphate [cytosol]

88. Copper export via ATPase, periplasmatic
   ATP [cytosol] + Cu2+ [cytosol] + H2O [cytosol] -> ADP [cytosol] + Cu2+ [periplasm] + H+ [cytosol] + phosphate [cytosol]

89. L-cysteine diffusion extracellular to periplasm
   L-cysteine [extracellular space] <-> L-cysteine [periplasm]

90. Deoxycholate exporter, periplasmatic
   deoxycholic acid [cytosol] + H+ [cytosol] <-> deoxycholic acid [periplasm] + H+ [periplasm]

91. deoxycholic acid diffusion extracellular to periplasm
   deoxycholic acid [extracellular space] <-> deoxycholic acid [periplasm]

92. Dextrin diffusion extracellular to periplasm
   Dextrin [extracellular space] <-> Dextrin [periplasm]

93. Dextrin uptake via ABC transporter, periplasmatic
   ATP [cytosol] + Dextrin [periplasm] + H2O [cytosol] -> ADP [cytosol] + Dextrin [cytosol] + H+ [cytosol] + phosphate [cytosol]

94. disialyl-T antigen diffusion extracellular to periplasm
   disialyl-T antigen [extracellular space] <-> disialyl-T antigen [periplasm]

95. F1alpha diffusion extracellular to periplasm
   F1alpha [extracellular space] <-> F1alpha [periplasm]

96. Fe2+ diffusion extracellular to periplasm
   Fe2+ [extracellular space] <-> Fe2+ [periplasm]

97. iron (II) transport via ABC system, periplasmatic
   ATP [cytosol] + Fe2+ [periplasm] + H2O [cytosol] -> ADP [cytosol] + Fe2+ [cytosol] + H+ [cytosol] + phosphate [cytosol]

98. Fe3+ diffusion extracellular to periplasm
   Fe3+ [extracellular space] <-> Fe3+ [periplasm]

99. iron (III) transport via ABC system, periplasmatic, EC 3.6.3.30
   ATP [cytosol] + Fe3+ [periplasm] + H2O [cytosol] -> ADP [cytosol] + Fe3+ [cytosol] + H+ [cytosol] + phosphate [cytosol]

100. Formate diffusion extracellular to periplasm
   Formate [extracellular space] <-> Formate [periplasm]

101. formate transport via diffusion, periplasmatic
   Formate [periplasm] <-> Formate [cytosol]

102. D-Fructose diffusion extracellular to periplasm
   D-Fructose [extracellular space] <-> D-Fructose [periplasm]

103. D-fructose transport in via proton symport reversible, periplasmatic
   D-Fructose [periplasm] + H+ [periplasm] <-> D-Fructose [cytosol] + H+ [cytosol]

104. Fumarate diffusion extracellular to periplasm
   Fumarate [extracellular space] <-> Fumarate [periplasm]

105. fumarate irreversible transport via symport, periplasmatic
   Fumarate [periplasm] + H+ [periplasm] -> Fumarate [cytosol] + H+ [cytosol]

106. galactitol diffusion extracellular to periplasm
   galactitol [extracellular space] <-> galactitol [periplasm]

107. Galactitol transport via PEP:Pyr PTS, periplasmatic
   galactitol [periplasm] + Phosphoenolpyruvate [cytosol] -> Galactitol 1-phosphate [cytosol] + Pyruvate [cytosol]

108. Transport of Pyruvate Reversible via Proton Symport, periplasmatic
   H+ [periplasm] + Pyruvate [periplasm] <-> H+ [cytosol] + Pyruvate [cytosol]

109. galacturonate transport in via proton symport, periplasmatic
   D-Galacturonate [cytosol] + H+ [cytosol] <-> D-Galacturonate [periplasm] + H+ [periplasm]

110. D-Galacturonate diffusion extracellular to periplasm
   D-Galacturonate [extracellular space] <-> D-Galacturonate [periplasm]

111. D-Galactose diffusion extracellular to periplasm
   D-Galactose [extracellular space] <-> D-Galactose [periplasm]

112. D-galactose transport via ABC system, periplasmatic, EC 3.6.3.17
   ATP [cytosol] + D-Galactose [periplasm] + H2O [cytosol] -> ADP [cytosol] + D-Galactose [cytosol] + H+ [cytosol] + phosphate [cytosol]

113. D-Galactose Transport via Proton Symport, periplasmatic
   D-Galactose [periplasm] + 2 H+ [periplasm] <-> D-Galactose [cytosol] + 2 H+ [cytosol]

114. D-Glucosamine diffusion extracellular to periplasm
   D-Glucosamine [extracellular space] <-> D-Glucosamine [periplasm]

115. glucosamine transport (proton symport), periplasmatic
   D-Glucosamine [periplasm] + H+ [periplasm] <-> D-Glucosamine [cytosol] + H+ [cytosol]

116. gamma-butyrobetaine diffusion extracellular to periplasm
   gamma-butyrobetaine [extracellular space] <-> gamma-butyrobetaine [periplasm]

117. gbbtn[c] ABC transport, periplasmatic
   ATP [cytosol] + gamma-butyrobetaine [periplasm] + H2O [cytosol] -> ADP [cytosol] + gamma-butyrobetaine [cytosol] + H+ [cytosol] + phosphate [cytosol]

118. glycolaldehyde diffusion extracellular to periplasm
   glycolaldehyde [extracellular space] <-> glycolaldehyde [periplasm]

119. Glycoaldehydye reversible transport, periplasmatic
   glycolaldehyde [periplasm] <-> glycolaldehyde [cytosol]

120. D-glucuronate diffusion extracellular to periplasm
   D-glucuronate [extracellular space] <-> D-glucuronate [periplasm]

121. glucuronate transport in via proton symport, periplasmatic
   D-glucuronate [periplasm] + H+ [periplasm] <-> D-glucuronate [cytosol] + H+ [cytosol]

122. D-glucose diffusion extracellular to periplasm
   D-glucose [extracellular space] <-> D-glucose [periplasm]

123. D-glucose transport via ABC system, periplasmatic, EC 3.6.3.17
   ATP [cytosol] + D-glucose [periplasm] + H2O [cytosol] -> ADP [cytosol] + D-glucose [cytosol] + H+ [cytosol] + phosphate [cytosol]

124. D-glucose transport in via proton symport, periplasmatic
   D-glucose [periplasm] + H+ [periplasm] -> D-glucose [cytosol] + H+ [cytosol]

125. L-glutamate diffusion extracellular to periplasm
   L-glutamate [extracellular space] <-> L-glutamate [periplasm]

126. L-glutamate transport via proton symport, reversible, periplasmatic
   L-glutamate [periplasm] + H+ [periplasm] <-> L-glutamate [cytosol] + H+ [cytosol]

127. Na+/glutamate symport (reversible), periplasmatic
   L-glutamate [periplasm] + Sodium [periplasm] <-> L-glutamate [cytosol] + Sodium [cytosol]

128. Glycyl-L-asparagine diffusion extracellular to periplasm
   Glycyl-L-asparagine [extracellular space] <-> Glycyl-L-asparagine [periplasm]

129. Glycyl-L-asparagine transport via ABC system, periplasmatic
   ATP [cytosol] + Glycyl-L-asparagine [periplasm] + H2O [cytosol] -> ADP [cytosol] + Glycyl-L-asparagine [cytosol] + H+ [cytosol] + phosphate [cytosol]

130. Glycyl-L-aspartate diffusion extracellular to periplasm
   Glycyl-L-aspartate [extracellular space] <-> Glycyl-L-aspartate [periplasm]

131. Glycyl-L-aspartate transport via ABC system, periplasmatic
   ATP [cytosol] + Glycyl-L-aspartate [periplasm] + H2O [cytosol] -> ADP [cytosol] + Glycyl-L-aspartate [cytosol] + H+ [cytosol] + phosphate [cytosol]

132. glycine betaine diffusion extracellular to periplasm
   glycine betaine [extracellular space] <-> glycine betaine [periplasm]

133. Glycine betaine transport via ABC system, periplasmatic
   ATP [cytosol] + glycine betaine [periplasm] + H2O [cytosol] -> ADP [cytosol] + glycine betaine [cytosol] + H+ [cytosol] + phosphate [cytosol]

134. Gly-Cys diffusion extracellular to periplasm
   Gly-Cys [extracellular space] <-> Gly-Cys [periplasm]

135. Gly-Cys ABC transporter, periplasmatic
   ATP [cytosol] + Gly-Cys [periplasm] + H2O [cytosol] -> ADP [cytosol] + Gly-Cys [cytosol] + H+ [cytosol] + phosphate [cytosol]

136. Glycyl-L-glutamine diffusion extracellular to periplasm
   Glycyl-L-glutamine [extracellular space] <-> Glycyl-L-glutamine [periplasm]

137. Glycyl-L-glutamine transport via ABC system, periplasmatic
   ATP [cytosol] + Glycyl-L-glutamine [periplasm] + H2O [cytosol] -> ADP [cytosol] + Glycyl-L-glutamine [cytosol] + H+ [cytosol] + phosphate [cytosol]

Subsystem: Transport, periplasmatic